Model Exported from COBRA Toolbox (hongzhonglu/yeast_GEM_multi_omics_analysis): Starch and sucrose metabolism
Organism: Saccharomyces cerevisiae S288C
11 reactions and 24 genes.

1. 1,3-beta-glucan synthase
   UDP-D-glucose => (1->3)-beta-D-glucan + H+ + UDP  (cytoplasm)
   Genes: (RHO1 [YPR165W] and FKS1 [YLR342W]) or (RHO1 [YPR165W] and GSC2 [YGR032W]) or (RHO1 [YPR165W] and FKS3 [YMR306W])
   Note: MetaNetX ID curated (PR #220)

2. 1,6-beta-glucan synthase
   UDP-D-glucose => (1->6)-beta-D-glucan + H+ + UDP  (cytoplasm)
   Genes: SKN1 [YGR143W] or KRE6 [YPR159W]

3. alpha,alpha-trehalase
   H2O + trehalose => 2 D-glucose  (cytoplasm)
   Genes: ATH1 [YPR026W] or NTH2 [YBR001C]

4. alpha,alpha-trehalose-phosphate synthase (UDP-forming)
   D-glucose 6-phosphate + UDP-D-glucose => alpha,alpha-trehalose 6-phosphate + H+ + UDP  (cytoplasm)
   Genes: (TPS1 [YBR126C] and TPS2 [YDR074W] and TSL1 [YML100W]) or (TPS1 [YBR126C] and TPS2 [YDR074W] and TPS3 [YMR261C])
   Note: MetaNetX ID curated (PR #220)

5. trehalose-phosphatase
   alpha,alpha-trehalose 6-phosphate + H2O => phosphate + trehalose  (cytoplasm)
   Genes: (TPS1 [YBR126C] and TPS2 [YDR074W] and TSL1 [YML100W]) or (TPS1 [YBR126C] and TPS2 [YDR074W] and TPS3 [YMR261C])

6. alpha,alpha-trehalase
   H2O + trehalose => 2 D-glucose  (cytoplasm)
   Genes: NTH1 [YDR001C]

7. exo-1,3-beta-glucan glucohydrase
   (1->3)-beta-D-glucan + H2O => D-glucose  (cytoplasm)
   Genes: EXG2 [YDR261C] or BGL2 [YGR282C] or EXG1 [YLR300W] or DSE4 [YNR067C] or SPR1 [YOR190W]

8. glucan 1,4-alpha-glucosidase, vacuole
   glycogen + H2O => D-glucose  (cytoplasm)
   Genes: SGA1 [YIL099W]

9. glycogen (starch) synthase
   UDP-D-glucose => glycogen + H+ + UDP  (cytoplasm)
   Genes: (GSY1 [YFR015C] and GLG2 [YJL137C]) or (GSY1 [YFR015C] and GLG1 [YKR058W]) or (GLG2 [YJL137C] and GSY2 [YLR258W]) or (GLG1 [YKR058W] and GSY2 [YLR258W])
   Note: MetaNetX ID curated (PR #220) | model.S(610,399) curated (PR #222)

10. glucan 1,4-alpha-glucosidase
   glycogen + H2O => D-glucose  (cytoplasm)
   Genes: GDB1 [YPR184W]

11. alpha-glucosidase
   H2O + 6-O-alpha-D-glucopyranosyl-D-fructofuranose => D-fructose + D-glucose  (cytoplasm)